Pathway: Fatty acid metabolism - Abyssicoccus albus
KEGG pathway sbac01212
Organism: Abyssicoccus albus (Prokaryotes > Bacteria > Bacilli > Abyssicoccus)
The steps and any description are KEGG's general ones. This genome's genes are matched to them by orthology.
Class: Pathway map

## Fatty acid biosynthesis, elongation (module M00083, complete in this genome)
1. Acetyl-[acyl-carrier protein] + Malonyl-[acyl-carrier protein] => Acetoacetyl-[acp]. Acetyl-[acyl-carrier protein] + Malonyl-[acyl-carrier protein] <=> Acetoacetyl-[acp] + CO2 + Acyl-carrier protein (R04355, EC 2.3.1.179). Catalysed by 3-oxoacyl-[acyl-carrier-protein] synthase II: BVH56_06480.
2. Acetoacetyl-[acp] => (3R)-3-Hydroxybutanoyl-[acyl-carrier protein]. (3R)-3-Hydroxybutanoyl-[acyl-carrier protein] + NADP+ <=> Acetoacetyl-[acp] + NADPH + H+ (R04533, EC 1.1.1.100). Catalysed by 3-oxoacyl-[acyl-carrier protein] reductase: BVH56_00940, BVH56_04840, BVH56_05080.
3. (3R)-3-Hydroxybutanoyl-[acyl-carrier protein] => But-2-enoyl-[acyl-carrier protein]. (3R)-3-Hydroxybutanoyl-[acyl-carrier protein] <=> But-2-enoyl-[acyl-carrier protein] + H2O (R04428, EC 4.2.1.59). Catalysed by 3-hydroxyacyl-[acyl-carrier-protein] dehydratase: BVH56_01460.
4. But-2-enoyl-[acyl-carrier protein] => Butyryl-[acp]. Butyryl-[acp] + NAD+ <=> But-2-enoyl-[acyl-carrier protein] + NADH + H+ (R04429, EC 1.3.1.9). Catalysed by enoyl-[acyl-carrier protein] reductase I: BVH56_06370. Alternatively: Butyryl-[acp] + NADP+ <=> But-2-enoyl-[acyl-carrier protein] + NADPH + H+ (R04430, EC 1.3.1.10). Catalysed by enoyl-[acyl-carrier protein] reductase I: BVH56_06370.
5. Butyryl-[acp] + Malonyl-[acyl-carrier protein] => 3-Oxohexanoyl-[acp]. Butyryl-[acp] + Malonyl-[acyl-carrier protein] <=> 3-Oxohexanoyl-[acp] + CO2 + Acyl-carrier protein (R04952, EC 2.3.1.179). Catalysed by 3-oxoacyl-[acyl-carrier-protein] synthase II: BVH56_06480.
6. 3-Oxohexanoyl-[acp] => (3R)-3-Hydroxyhexanoyl-[acyl-carrier protein]. (3R)-3-Hydroxyhexanoyl-[acyl-carrier protein] + NADP+ <=> 3-Oxohexanoyl-[acp] + NADPH + H+ (R04953, EC 1.1.1.100). Catalysed by 3-oxoacyl-[acyl-carrier protein] reductase: BVH56_00940, BVH56_04840, BVH56_05080.
7. (3R)-3-Hydroxyhexanoyl-[acyl-carrier protein] => trans-Hex-2-enoyl-[acp]. (3R)-3-Hydroxyhexanoyl-[acyl-carrier protein] <=> trans-Hex-2-enoyl-[acp] + H2O (R04954, EC 4.2.1.59). Catalysed by 3-hydroxyacyl-[acyl-carrier-protein] dehydratase: BVH56_01460.
8. trans-Hex-2-enoyl-[acp] => Hexanoyl-[acp]. Hexanoyl-[acp] + NAD+ <=> trans-Hex-2-enoyl-[acp] + NADH + H+ (R04955, EC 1.3.1.9). Catalysed by enoyl-[acyl-carrier protein] reductase I: BVH56_06370. Alternatively: Hexanoyl-[acp] + NADP+ <=> trans-Hex-2-enoyl-[acp] + NADPH + H+ (R04956, EC 1.3.1.10). Catalysed by enoyl-[acyl-carrier protein] reductase I: BVH56_06370.
9. Hexanoyl-[acp] + Malonyl-[acyl-carrier protein] => 3-Oxooctanoyl-[acp]. Hexanoyl-[acp] + Malonyl-[acyl-carrier protein] <=> 3-Oxooctanoyl-[acp] + CO2 + Acyl-carrier protein (R04957, EC 2.3.1.179). Catalysed by 3-oxoacyl-[acyl-carrier-protein] synthase II: BVH56_06480.
10. 3-Oxooctanoyl-[acp] => (3R)-3-Hydroxyoctanoyl-[acyl-carrier protein]. (3R)-3-Hydroxyoctanoyl-[acyl-carrier protein] + NADP+ <=> 3-Oxooctanoyl-[acp] + NADPH + H+ (R04536, EC 1.1.1.100). Catalysed by 3-oxoacyl-[acyl-carrier protein] reductase: BVH56_00940, BVH56_04840, BVH56_05080.
11. (3R)-3-Hydroxyoctanoyl-[acyl-carrier protein] => trans-Oct-2-enoyl-[acp]. (3R)-3-Hydroxyoctanoyl-[acyl-carrier protein] <=> trans-Oct-2-enoyl-[acp] + H2O (R04537, EC 4.2.1.59). Catalysed by 3-hydroxyacyl-[acyl-carrier-protein] dehydratase: BVH56_01460.
12. trans-Oct-2-enoyl-[acp] => Octanoyl-[acp]. Octanoyl-[acp] + NAD+ <=> trans-Oct-2-enoyl-[acp] + NADH + H+ (R04958, EC 1.3.1.9). Catalysed by enoyl-[acyl-carrier protein] reductase I: BVH56_06370. Alternatively: Octanoyl-[acp] + NADP+ <=> trans-Oct-2-enoyl-[acp] + NADPH + H+ (R04959, EC 1.3.1.10). Catalysed by enoyl-[acyl-carrier protein] reductase I: BVH56_06370.
13. Octanoyl-[acp] + Malonyl-[acyl-carrier protein] => 3-Oxodecanoyl-[acp]. Octanoyl-[acp] + Malonyl-[acyl-carrier protein] <=> 3-Oxodecanoyl-[acp] + CO2 + Acyl-carrier protein (R04960, EC 2.3.1.179). Catalysed by 3-oxoacyl-[acyl-carrier-protein] synthase II: BVH56_06480.
14. 3-Oxodecanoyl-[acp] => (3R)-3-Hydroxydecanoyl-[acyl-carrier protein]. (3R)-3-Hydroxydecanoyl-[acyl-carrier protein] + NADP+ <=> 3-Oxodecanoyl-[acp] + NADPH (R04534, EC 1.1.1.100). Catalysed by 3-oxoacyl-[acyl-carrier protein] reductase: BVH56_00940, BVH56_04840, BVH56_05080.
15. (3R)-3-Hydroxydecanoyl-[acyl-carrier protein] => trans-Dec-2-enoyl-[acp]. (3R)-3-Hydroxydecanoyl-[acyl-carrier protein] <=> trans-Dec-2-enoyl-[acp] + H2O (R04535, EC 4.2.1.59). Catalysed by 3-hydroxyacyl-[acyl-carrier-protein] dehydratase: BVH56_01460.
16. trans-Dec-2-enoyl-[acp] => Decanoyl-[acp]. Decanoyl-[acp] + NAD+ <=> trans-Dec-2-enoyl-[acp] + NADH + H+ (R04961, EC 1.3.1.9). Catalysed by enoyl-[acyl-carrier protein] reductase I: BVH56_06370. Alternatively: Decanoyl-[acp] + NADP+ <=> trans-Dec-2-enoyl-[acp] + NADPH + H+ (R04962, EC 1.3.1.10). Catalysed by enoyl-[acyl-carrier protein] reductase I: BVH56_06370.
17. Decanoyl-[acp] + Malonyl-[acyl-carrier protein] => 3-Oxododecanoyl-[acp]. Decanoyl-[acp] + Malonyl-[acyl-carrier protein] <=> 3-Oxododecanoyl-[acp] + CO2 + Acyl-carrier protein (R04963, EC 2.3.1.179). Catalysed by 3-oxoacyl-[acyl-carrier-protein] synthase II: BVH56_06480.
18. 3-Oxododecanoyl-[acp] => (3R)-3-Hydroxydodecanoyl-[acyl-carrier protein]. (3R)-3-Hydroxydodecanoyl-[acyl-carrier protein] + NADP+ <=> 3-Oxododecanoyl-[acp] + NADPH + H+ (R04964, EC 1.1.1.100). Catalysed by 3-oxoacyl-[acyl-carrier protein] reductase: BVH56_00940, BVH56_04840, BVH56_05080.
19. (3R)-3-Hydroxydodecanoyl-[acyl-carrier protein] => trans-Dodec-2-enoyl-[acp]. (3R)-3-Hydroxydodecanoyl-[acyl-carrier protein] <=> trans-Dodec-2-enoyl-[acp] + H2O (R04965, EC 4.2.1.59). Catalysed by 3-hydroxyacyl-[acyl-carrier-protein] dehydratase: BVH56_01460.
20. trans-Dodec-2-enoyl-[acp] => Dodecanoyl-[acyl-carrier protein]. Dodecanoyl-[acyl-carrier protein] + NAD+ <=> trans-Dodec-2-enoyl-[acp] + NADH + H+ (R04724, EC 1.3.1.9). Catalysed by enoyl-[acyl-carrier protein] reductase I: BVH56_06370. Alternatively: Dodecanoyl-[acyl-carrier protein] + NADP+ <=> trans-Dodec-2-enoyl-[acp] + NADPH + H+ (R04725, EC 1.3.1.10). Catalysed by enoyl-[acyl-carrier protein] reductase I: BVH56_06370.
21. Dodecanoyl-[acyl-carrier protein] + Malonyl-[acyl-carrier protein] => 3-Oxotetradecanoyl-[acp]. Dodecanoyl-[acyl-carrier protein] + Malonyl-[acyl-carrier protein] <=> 3-Oxotetradecanoyl-[acp] + CO2 + Acyl-carrier protein (R04726, EC 2.3.1.179). Catalysed by 3-oxoacyl-[acyl-carrier-protein] synthase II: BVH56_06480.
22. 3-Oxotetradecanoyl-[acp] => (3R)-3-Hydroxytetradecanoyl-[acyl-carrier protein]. (3R)-3-Hydroxytetradecanoyl-[acyl-carrier protein] + NADP+ <=> 3-Oxotetradecanoyl-[acp] + NADPH + H+ (R04566, EC 1.1.1.100). Catalysed by 3-oxoacyl-[acyl-carrier protein] reductase: BVH56_00940, BVH56_04840, BVH56_05080.
23. (3R)-3-Hydroxytetradecanoyl-[acyl-carrier protein] => trans-Tetradec-2-enoyl-[acp]. (3R)-3-Hydroxytetradecanoyl-[acyl-carrier protein] <=> trans-Tetradec-2-enoyl-[acp] + H2O (R04568, EC 4.2.1.59). Catalysed by 3-hydroxyacyl-[acyl-carrier-protein] dehydratase: BVH56_01460.
24. trans-Tetradec-2-enoyl-[acp] => Tetradecanoyl-[acp]. Tetradecanoyl-[acp] + NAD+ <=> trans-Tetradec-2-enoyl-[acp] + NADH + H+ (R04966, EC 1.3.1.9). Catalysed by enoyl-[acyl-carrier protein] reductase I: BVH56_06370. Alternatively: Tetradecanoyl-[acp] + NADP+ <=> trans-Tetradec-2-enoyl-[acp] + NADPH + H+ (R04967, EC 1.3.1.10). Catalysed by enoyl-[acyl-carrier protein] reductase I: BVH56_06370.
25. Tetradecanoyl-[acp] + Malonyl-[acyl-carrier protein] => 3-Oxohexadecanoyl-[acp]. Tetradecanoyl-[acp] + Malonyl-[acyl-carrier protein] <=> 3-Oxohexadecanoyl-[acp] + CO2 + Acyl-carrier protein (R04968, EC 2.3.1.179). Catalysed by 3-oxoacyl-[acyl-carrier-protein] synthase II: BVH56_06480.
26. 3-Oxohexadecanoyl-[acp] => (3R)-3-Hydroxypalmitoyl-[acyl-carrier protein]. (3R)-3-Hydroxypalmitoyl-[acyl-carrier protein] + NADP+ <=> 3-Oxohexadecanoyl-[acp] + NADPH + H+ (R04543, EC 1.1.1.100). Catalysed by 3-oxoacyl-[acyl-carrier protein] reductase: BVH56_00940, BVH56_04840, BVH56_05080.
27. (3R)-3-Hydroxypalmitoyl-[acyl-carrier protein] => trans-Hexadec-2-enoyl-[acp]. (3R)-3-Hydroxypalmitoyl-[acyl-carrier protein] <=> trans-Hexadec-2-enoyl-[acp] + H2O (R04544, EC 4.2.1.59). Catalysed by 3-hydroxyacyl-[acyl-carrier-protein] dehydratase: BVH56_01460.
28. trans-Hexadec-2-enoyl-[acp] => Hexadecanoyl-[acp]. Hexadecanoyl-[acp] + NAD+ <=> trans-Hexadec-2-enoyl-[acp] + NADH + H+ (R04969, EC 1.3.1.9). Catalysed by enoyl-[acyl-carrier protein] reductase I: BVH56_06370. Alternatively: Hexadecanoyl-[acp] + NADP+ <=> trans-Hexadec-2-enoyl-[acp] + NADPH + H+ (R04970, EC 1.3.1.10). Catalysed by enoyl-[acyl-carrier protein] reductase I: BVH56_06370.

## Fatty acid biosynthesis, initiation (module M00082, complete in this genome)
1. Acetyl-CoA => Malonyl-CoA. ATP + Acetyl-CoA + HCO3- <=> ADP + Orthophosphate + Malonyl-CoA (R00742, EC 6.4.1.2). Catalysed by acetyl-CoA carboxylase, biotin carboxylase subunit: BVH56_01550, BVH56_03825; acetyl-CoA carboxylase carboxyl transferase subunit alpha: BVH56_05875; acetyl-CoA carboxylase carboxyl transferase subunit beta: BVH56_05880; acetyl-CoA carboxylase biotin carboxyl carrier protein: BVH56_01545, BVH56_03820.
2. Malonyl-CoA => Malonyl-[acyl-carrier protein]. Malonyl-CoA + Acyl-carrier protein <=> CoA + Malonyl-[acyl-carrier protein] (R01626, EC 2.3.1.39). Catalysed by [acyl-carrier-protein] S-malonyltransferase: BVH56_05085.
3. From the substrate of step 1: Acetyl-CoA => Acetyl-[acyl-carrier protein]. Reaction R01624. No gene is listed for this step.
4. Acetyl-[acyl-carrier protein] + Malonyl-[acyl-carrier protein] => Acetoacetyl-[acp]. Reaction R04355 (BVH56_06480), as in step 1 of module M00083.
- Alternative to steps 3-4: Acetyl-CoA + Malonyl-[acyl-carrier protein] => Acetoacetyl-[acp]. Acetyl-CoA + Malonyl-[acyl-carrier protein] <=> Acetoacetyl-[acp] + CoA + CO2 (R10707, EC 2.3.1.180). Catalysed by 3-oxoacyl-[acyl-carrier-protein] synthase III: BVH56_06485.

## Further reactions
- Hexadecanoyl-[acp] => 3-Oxostearoyl-[acp]. Hexadecanoyl-[acp] + Malonyl-[acyl-carrier protein] <=> 3-Oxostearoyl-[acp] + Acyl-carrier protein + CO2 (R07762, EC 2.3.1.179). Catalysed by 3-oxoacyl-[acyl-carrier-protein] synthase II: BVH56_06480.
- 3-Oxostearoyl-[acp] => (3R)-3-Hydroxyoctadecanoyl-[acyl-carrier protein]. 3-Oxostearoyl-[acp] + NADPH + H+ <=> (3R)-3-Hydroxyoctadecanoyl-[acyl-carrier protein] + NADP+ (R07763, EC 1.1.1.100). Catalysed by 3-oxoacyl-[acyl-carrier protein] reductase: BVH56_00940, BVH56_04840, BVH56_05080.
- (3R)-3-Hydroxyoctadecanoyl-[acyl-carrier protein] => (2E)-Octadecenoyl-[acp]. (3R)-3-Hydroxyoctadecanoyl-[acyl-carrier protein] <=> (2E)-Octadecenoyl-[acp] + H2O (R07764, EC 2.3.1.-, 4.2.1.-). Catalysed by 3-hydroxyacyl-[acyl-carrier-protein] dehydratase: BVH56_01460.
- (2E)-Octadecenoyl-[acp] => Octadecanoyl-[acyl-carrier protein]. (2E)-Octadecenoyl-[acp] + NADH + H+ <=> Octadecanoyl-[acyl-carrier protein] + NAD+ (R07765, EC 1.3.1.9). Catalysed by enoyl-[acyl-carrier protein] reductase I: BVH56_06370.

## Modules complete in this genome
- Fatty acid biosynthesis, initiation (M00082)
- Fatty acid biosynthesis, elongation (M00083)

## Related pathways
- Citrate cycle (TCA cycle)
